One subsystem of AGORA2 Lactobacillus plantarum subsp plantarum ST III, a genome-scale metabolic model of Lactobacillus plantarum subsp plantarum ST III, version 2.01: 4 reactions and 4 genes.
Reactions are grouped by the subsystem they have in other AGORA2 strains.

- ATP + Dimethylallyl diphosphate + H+ <-> Isopentenyladenosine-5-triphosphate + Diphosphate in the cytoplasm. 2-Isopentenyl-diphosphate:ATP delta2-isopentenyltransferase, encoded by LPST_RS13575 or WP_003642512.1.
- O-Acetyl-L-serine + trans-Zeatin <-> Acetate + H+ + Lupinate in the cytoplasm. O-Acetyl-L-serine acetate-lyase (adding N6-substituted adenine), encoded by aroF.
- ADP + Dimethylallyl diphosphate + H+ <-> Isopnetenyladenosine-5-diphosphate + Diphosphate in the cytoplasm. 2-Isopentenyl-diphosphate:ADP delta2-isopentenyltransferase, encoded by LPST_RS13575 or WP_003642512.1.
- AMP + Dimethylallyl diphosphate + H+ <-> Isopentenyl-AMP + Diphosphate in the cytoplasm. 2-Isopentenyl-diphosphate:AMP delta2-isopentenyltransferase, encoded by C7M33_RS10965.

Genes: LPST_RS13575, WP_003642512.1, aroF, C7M33_RS10965

Subsystem: Zeatin biosynthesis